One subsystem of AGORA2 Cutibacterium acnes HL002PA2, a genome-scale metabolic model of Cutibacterium acnes HL002PA2, version 2.01: 5 reactions and 24 genes.

1. Propanoate:CoA ligase (AMP-forming) irreversible
   ATP + H+ + Propionate => Propinol adenylate + Diphosphate  (cytosol)
   Genes: HMPREF9614_RS01640 or HMPREF9614_RS12755 or HMPREF9614_RS01635

2. Propinol Adenylate:Coa Ligase (AMP-Forming) Ec:6.2.1.17 Ec:6.2.1.1
   Propinol adenylate + CoA <=> AMP + H+ + Propanoyl-CoA  (cytosol)
   Genes: HMPREF9614_RS12755 or HMPREF9614_RS01635 or HMPREF9614_RS01640

3. ATP:(R)-Glycerate 3-Phosphotransferase Ec:2.7.1.31
   ATP + D-glycerate => 3-Phospho-D-glycerate + ADP + H+  (cytosol)
   Genes: (HMPREF9614_RS07200 or HMPREF9614_RS01445 or HMPREF9614_RS03220 or HMPREF9614_RS12050 or HMPREF9614_RS05550 or HMPREF9614_RS01745 or HMPREF9614_RS08195 or HMPREF9614_RS08660 or HMPREF9614_RS04165 or HMPREF9614_RS02530 or HMPREF9614_RS12630 or HMPREF9614_RS01455 or HMPREF9614_RS02570 or HMPREF9614_RS12170 or HMPREF9614_RS0111460 or HMPREF9614_RS0111440 or WP_073842130.1 or HMPREF9614_RS01395) or (HMPREF9614_RS03180 or WP_002524933.1)

4. Isocitrate:NADP+ Oxidoreductase (Decarboxylating) Ec:1.1.1.42
   Isocitrate + NADP+ <=> oxalatosuccinate(3-) + H+ + NADPH  (cytosol)
   Genes: HMPREF9614_RS04900

5. Oxalosuccinate:NADP+ Oxidoreductase (Decarboxylating) Ec:1.1.1.42
   oxalatosuccinate(3-) + H+ => 2-Oxoglutarate + CO2  (cytosol)
   Genes: HMPREF9614_RS04900

Subsystem: Unassigned